A KEGG organism pathway
Organism: Anoxybacillus sp. B2M1 (Prokaryotes > Bacteria > Bacilli > Anoxybacillus) (part 2 of 8)
Derived from the reference map by orthology, which does not show that the pathway is active here.

## Reaction sequence 7
3) S-Adenosylmethioninamine <=> 5'-Methylthioadenosine. S-Adenosylmethioninamine + Putrescine <=> 5'-Methylthioadenosine + Spermidine (R01920, EC 2.5.1.16). Catalysed by spermidine synthase: speE (GFC28_2776), speE (GFC28_803).
4) 5'-Methylthioadenosine <=> 5-Methylthio-D-ribose. 5'-Methylthioadenosine + H2O <=> Adenine + 5-Methylthio-D-ribose (R01401, EC 3.2.2.9). Catalysed by adenosylhomocysteine nucleosidase: mtnN (GFC28_3610).
5) 5-Methylthio-D-ribose <=> S-Methyl-5-thio-D-ribose 1-phosphate. ATP + 5-Methylthio-D-ribose <=> ADP + S-Methyl-5-thio-D-ribose 1-phosphate (R04143, EC 2.7.1.100). Catalysed by 5-methylthioribose kinase: mtnK (GFC28_1483).
  Alternative to steps 4-5: 5'-Methylthioadenosine <=> S-Methyl-5-thio-D-ribose 1-phosphate. 5'-Methylthioadenosine + Orthophosphate <=> Adenine + S-Methyl-5-thio-D-ribose 1-phosphate (R01402, EC 2.4.2.28). Catalysed by purine-nucleoside/S-methyl-5'-thioadenosine phosphorylase / adenosine deaminase: GFC28_1313.
6) S-Methyl-5-thio-D-ribose 1-phosphate <=> S-Methyl-5-thio-D-ribulose 1-phosphate (R04420, EC 5.3.1.23). Catalysed by methylthioribose-1-phosphate isomerase: mtnA (GFC28_1484).
7) S-Methyl-5-thio-D-ribulose 1-phosphate <=> 2,3-Diketo-5-methylthiopentyl-1-phosphate. S-Methyl-5-thio-D-ribulose 1-phosphate <=> 2,3-Diketo-5-methylthiopentyl-1-phosphate + H2O (R07392, EC 4.2.1.109). Catalysed by methylthioribulose-1-phosphate dehydratase: mtnB (GFC28_1478).
8) 2,3-Diketo-5-methylthiopentyl-1-phosphate <=> 2-Hydroxy-3-keto-5-methylthiopentenyl-1-phosphate (R07393, EC 5.3.2.5). Catalysed by 2,3-diketo-5-methylthiopentyl-1-phosphate enolase: mtnW (GFC28_1480).
9) 2-Hydroxy-3-keto-5-methylthiopentenyl-1-phosphate <=> 1,2-Dihydroxy-5-(methylthio)pent-1-en-3-one. 2-Hydroxy-3-keto-5-methylthiopentenyl-1-phosphate + H2O <=> 1,2-Dihydroxy-5-(methylthio)pent-1-en-3-one + Orthophosphate (R07394, EC 3.1.3.87). Catalysed by 2-hydroxy-3-keto-5-methylthiopentenyl-1-phosphate phosphatase: mtnX (GFC28_1479).
10) 1,2-Dihydroxy-5-(methylthio)pent-1-en-3-one <=> 4-Methylthio-2-oxobutanoic acid. 1,2-Dihydroxy-5-(methylthio)pent-1-en-3-one + Oxygen <=> 4-Methylthio-2-oxobutanoic acid + Formate (R07364, EC 1.13.11.54). Catalysed by 1,2-dihydroxy-3-keto-5-methylthiopentene dioxygenase: GFC28_1477.
11) 4-Methylthio-2-oxobutanoic acid => L-Methionine. L-Glutamine + 4-Methylthio-2-oxobutanoic acid <=> 2-Oxoglutaramate + L-Methionine (R12507, EC 2.6.1.117). Catalysed by L-glutamine---4-(methylsulfanyl)-2-oxobutanoate aminotransferase: GFC28_1481.

## Reaction sequence 8
1) alpha-D-Glucose <=> alpha-D-Glucose 6-phosphate. ATP + alpha-D-Glucose <=> ADP + alpha-D-Glucose 6-phosphate (R01786, EC 2.7.1.2). Catalysed by glucokinase: glcK (GFC28_3724).
2) alpha-D-Glucose 6-phosphate <=> D-Fructose 6-phosphate (R13199, EC 5.3.1.9). Catalysed by glucose-6-phosphate isomerase: pgi (GFC28_3245).
3) D-Fructose 6-phosphate <=> D-Fructose 1,6-bisphosphate. ATP + D-Fructose 6-phosphate <=> ADP + D-Fructose 1,6-bisphosphate (R00756, EC 2.7.1.11). Catalysed by 6-phosphofructokinase 1: pfkA (GFC28_3411).
4) D-Fructose 1,6-bisphosphate <=> Glycerone phosphate + D-Glyceraldehyde 3-phosphate (R01068, EC 4.1.2.13). Catalysed by fructose-bisphosphate aldolase, class II: GFC28_278, fba (GFC28_2793).
5) Glycerone phosphate <=> D-Glyceraldehyde 3-phosphate. D-Glyceraldehyde 3-phosphate <=> Glycerone phosphate (R01015, EC 5.3.1.1). Catalysed by triosephosphate isomerase (TIM): tpiA (GFC28_3091).
6) D-Glyceraldehyde 3-phosphate <=> 3-Phospho-D-glyceroyl phosphate. D-Glyceraldehyde 3-phosphate + Orthophosphate + NAD+ <=> 3-Phospho-D-glyceroyl phosphate + NADH + H+ (R01061, EC 1.2.1.12, 1.2.1.59). Catalysed by glyceraldehyde 3-phosphate dehydrogenase (phosphorylating): gap (GFC28_3089); glyceraldehyde-3-phosphate dehydrogenase (NAD(P)+) (phosphorylating): gap (GFC28_3425). Alternatively: D-Glyceraldehyde 3-phosphate + Orthophosphate + NADP+ <=> 3-Phospho-D-glyceroyl phosphate + NADPH + H+ (R01063, EC 1.2.1.59). Catalysed by glyceraldehyde-3-phosphate dehydrogenase (NAD(P)+) (phosphorylating): gap.
7) 3-Phospho-D-glyceroyl phosphate <=> 3-Phospho-D-glycerate. ATP + 3-Phospho-D-glycerate <=> ADP + 3-Phospho-D-glyceroyl phosphate (R01512, EC 2.7.2.3). Catalysed by phosphoglycerate kinase: pgk (GFC28_3090).
8) 3-Phospho-D-glycerate <=> 2-Phospho-D-glycerate. 2-Phospho-D-glycerate <=> 3-Phospho-D-glycerate (R01518, EC 5.4.2.11, 5.4.2.12). Catalysed by 2,3-bisphosphoglycerate-dependent phosphoglycerate mutase: GFC28_23; 2,3-bisphosphoglycerate-independent phosphoglycerate mutase: gpmI (GFC28_3092).
9) 2-Phospho-D-glycerate <=> Phosphoenolpyruvate. 2-Phospho-D-glycerate <=> Phosphoenolpyruvate + H2O (R00658, EC 4.2.1.11). Catalysed by enolase 1/2/3: eno (GFC28_3093).
10) Phosphoenolpyruvate <=> Pyruvate. ATP + Pyruvate <=> ADP + Phosphoenolpyruvate (R00200, EC 2.7.1.40). Catalysed by pyruvate kinase: pyk (GFC28_3412).

## Reaction sequence 9
1) 5-Phospho-alpha-D-ribose 1-diphosphate <=> 1-(5-Phospho-D-ribosyl)-ATP. 1-(5-Phospho-D-ribosyl)-ATP + Diphosphate <=> ATP + 5-Phospho-alpha-D-ribose 1-diphosphate (R01071, EC 2.4.2.17). Catalysed by ATP phosphoribosyltransferase: hisG (GFC28_3069); ATP phosphoribosyltransferase regulatory subunit: hisZ (GFC28_3068).
2) 1-(5-Phospho-D-ribosyl)-ATP <=> Phosphoribosyl-AMP. 1-(5-Phospho-D-ribosyl)-ATP + H2O <=> Phosphoribosyl-AMP + Diphosphate (R04035, EC 3.6.1.31). Catalysed by phosphoribosyl-AMP cyclohydrolase / phosphoribosyl-ATP pyrophosphohydrolase: hisE (GFC28_3075).
3) Phosphoribosyl-AMP <=> 5-(5-Phospho-D-ribosylaminoformimino)-1-(5-phosphoribosyl)-imidazole-4-carboxamide. Phosphoribosyl-AMP + H2O <=> 5-(5-Phospho-D-ribosylaminoformimino)-1-(5-phosphoribosyl)-imidazole-4-carboxamide (R04037, EC 3.5.4.19). Catalysed by phosphoribosyl-AMP cyclohydrolase / phosphoribosyl-ATP pyrophosphohydrolase: hisE.
4) 5-(5-Phospho-D-ribosylaminoformimino)-1-(5-phosphoribosyl)-imidazole-4-carboxamide <=> N-(5'-Phospho-D-1'-ribulosylformimino)-5-amino-1-(5''-phospho-D-ribosyl)-4-imidazolecarboxamide (R04640, EC 5.3.1.16). Catalysed by phosphoribosylformimino-5-aminoimidazole carboxamide ribotide isomerase: hisA (GFC28_3073).
5) N-(5'-Phospho-D-1'-ribulosylformimino)-5-amino-1-(5''-phospho-D-ribosyl)-4-imidazolecarboxamide <=> D-erythro-1-(Imidazol-4-yl)glycerol 3-phosphate. N-(5'-Phospho-D-1'-ribulosylformimino)-5-amino-1-(5''-phospho-D-ribosyl)-4-imidazolecarboxamide + L-Glutamine <=> D-erythro-1-(Imidazol-4-yl)glycerol 3-phosphate + 1-(5'-Phosphoribosyl)-5-amino-4-imidazolecarboxamide + L-Glutamate (R04558, EC 4.3.2.10). Catalysed by imidazole glycerol-phosphate synthase subunit HisF: hisF (GFC28_3074); imidazole glycerol-phosphate synthase subunit HisH: hisH (GFC28_3072).
6) D-erythro-1-(Imidazol-4-yl)glycerol 3-phosphate <=> 3-(Imidazol-4-yl)-2-oxopropyl phosphate. D-erythro-1-(Imidazol-4-yl)glycerol 3-phosphate <=> 3-(Imidazol-4-yl)-2-oxopropyl phosphate + H2O (R03457, EC 4.2.1.19). Catalysed by imidazoleglycerol-phosphate dehydratase: GFC28_3071.
7) 3-(Imidazol-4-yl)-2-oxopropyl phosphate <=> L-Histidinol phosphate. L-Histidinol phosphate + 2-Oxoglutarate <=> 3-(Imidazol-4-yl)-2-oxopropyl phosphate + L-Glutamate (R03243, EC 2.6.1.9). Catalysed by histidinol-phosphate aminotransferase: hisC (GFC28_155).
8) L-Histidinol phosphate <=> L-Histidinol. L-Histidinol phosphate + H2O <=> L-Histidinol + Orthophosphate (R03013, EC 3.1.3.15). Catalysed by histidinol-phosphatase (PHP family): GFC28_3376, GFC28_98.
9) L-Histidinol <=> L-Histidinal. L-Histidinol + NAD+ <=> L-Histidinal + NADH + H+ (R03012, EC 1.1.1.23). Catalysed by histidinol dehydrogenase: hisD (GFC28_3070).
10) L-Histidinal <=> L-Histidine. L-Histidinal + H2O + NAD+ <=> L-Histidine + NADH + H+ (R01163, EC 1.1.1.23). Catalysed by histidinol dehydrogenase: hisD.

## Reaction sequence 10
1) L-Aspartate <=> 4-Phospho-L-aspartate. ATP + L-Aspartate <=> ADP + 4-Phospho-L-aspartate (R00480, EC 2.7.2.4). Catalysed by aspartate kinase: GFC28_1179, GFC28_2891, GFC28_3471.
2) 4-Phospho-L-aspartate <=> L-Aspartate 4-semialdehyde. L-Aspartate 4-semialdehyde + Orthophosphate + NADP+ <=> 4-Phospho-L-aspartate + NADPH + H+ (R02291, EC 1.2.1.11). Catalysed by aspartate-semialdehyde dehydrogenase: asd (GFC28_1180).
3) L-Aspartate 4-semialdehyde <=> (2S,4S)-4-Hydroxy-2,3,4,5-tetrahydrodipicolinate. L-Aspartate 4-semialdehyde + Pyruvate <=> (2S,4S)-4-Hydroxy-2,3,4,5-tetrahydrodipicolinate + H2O (R10147, EC 4.3.3.7). Catalysed by 4-hydroxy-tetrahydrodipicolinate synthase: dapA (GFC28_1178), dapA (GFC28_1576).
4) (2S,4S)-4-Hydroxy-2,3,4,5-tetrahydrodipicolinate <=> 2,3,4,5-Tetrahydrodipicolinate. 2,3,4,5-Tetrahydrodipicolinate + NAD+ + H2O <=> (2S,4S)-4-Hydroxy-2,3,4,5-tetrahydrodipicolinate + NADH + H+ (R04198, EC 1.17.1.8). Catalysed by 4-hydroxy-tetrahydrodipicolinate reductase: dapB (GFC28_169). Alternatively: 2,3,4,5-Tetrahydrodipicolinate + NADP+ + H2O <=> (2S,4S)-4-Hydroxy-2,3,4,5-tetrahydrodipicolinate + NADPH + H+ (R04199, EC 1.17.1.8). Catalysed by 4-hydroxy-tetrahydrodipicolinate reductase: dapB.
5) 2,3,4,5-Tetrahydrodipicolinate <=> N-Acetyl-L-2-amino-6-oxopimelate. 2,3,4,5-Tetrahydrodipicolinate + Acetyl-CoA + H2O <=> N-Acetyl-L-2-amino-6-oxopimelate + CoA (R04364, EC 2.3.1.89). Catalysed by tetrahydrodipicolinate N-acetyltransferase: dapD (GFC28_1403).
6) N-Acetyl-L-2-amino-6-oxopimelate <=> N6-Acetyl-LL-2,6-diaminoheptanedioate. N6-Acetyl-LL-2,6-diaminoheptanedioate + 2-Oxoglutarate <=> N-Acetyl-L-2-amino-6-oxopimelate + L-Glutamate (R04467, EC 2.6.1.-). Catalysed by aminotransferase: GFC28_1425.
7) N6-Acetyl-LL-2,6-diaminoheptanedioate <=> LL-2,6-Diaminoheptanedioate. N6-Acetyl-LL-2,6-diaminoheptanedioate + H2O <=> Acetate + LL-2,6-Diaminoheptanedioate (R02733, EC 3.5.1.47). Catalysed by N-acetyldiaminopimelate deacetylase: GFC28_1402.
8) LL-2,6-Diaminoheptanedioate <=> meso-2,6-Diaminoheptanedioate (R02735, EC 5.1.1.7). Catalysed by diaminopimelate epimerase: dapF (GFC28_3215).
9) meso-2,6-Diaminoheptanedioate <=> L-Lysine. meso-2,6-Diaminoheptanedioate <=> L-Lysine + CO2 (R00451, EC 4.1.1.20). Catalysed by diaminopimelate decarboxylase: lysA (GFC28_57).

## Reaction sequence 11 (genes listed for only part of it)
1) L-Aspartate <=> 4-Phospho-L-aspartate. Reaction R00480 (GFC28_1179, GFC28_2891, GFC28_3471), as in step 1 of reaction sequence 10.
2) 4-Phospho-L-aspartate <=> L-Aspartate 4-semialdehyde. Reaction R02291 (asd), as in step 2 of reaction sequence 10.
3) L-Aspartate 4-semialdehyde <=> L-Homoserine. L-Homoserine + NAD+ <=> L-Aspartate 4-semialdehyde + NADH + H+ (R01773, EC 1.1.1.3). Catalysed by homoserine dehydrogenase: GFC28_3206. Alternatively: L-Homoserine + NADP+ <=> L-Aspartate 4-semialdehyde + NADPH + H+ (R01775, EC 1.1.1.3). Catalysed by homoserine dehydrogenase: GFC28_3206.
4) L-Homoserine <=> O-Succinyl-L-homoserine. Succinyl-CoA + L-Homoserine <=> CoA + O-Succinyl-L-homoserine (R01777, EC 2.3.1.46). Catalysed by homoserine O-succinyltransferase/O-acetyltransferase: metA (GFC28_865).
5) O-Succinyl-L-homoserine <=> L-Cystathionine. O-Succinyl-L-homoserine + L-Cysteine <=> L-Cystathionine + Succinate (R03260, EC 2.5.1.48). Catalysed by cystathionine gamma-synthase: GFC28_1746.
6) From the product of step 3: L-Homoserine <=> O-Phospho-L-homoserine. ATP + L-Homoserine <=> ADP + O-Phospho-L-homoserine (R01771, EC 2.7.1.39). Catalysed by homoserine kinase: thrB (GFC28_3208).
7) O-Phospho-L-homoserine <=> L-Cystathionine. Reaction R13363. No gene is listed for this step.
8) L-Cystathionine <=> L-Homocysteine. L-Cystathionine + H2O <=> L-Homocysteine + Ammonia + Pyruvate (R01286, EC 4.4.1.13). Catalysed by cysteine-S-conjugate beta-lyase: metC (GFC28_1745); cysteine-S-conjugate beta-lyase: patB (GFC28_3236).
9) L-Homocysteine <=> L-Methionine. 5-Methyltetrahydrofolate + L-Homocysteine <=> Tetrahydrofolate + L-Methionine (R00946, EC 2.1.1.13). Catalysed by 5-methyltetrahydrofolate--homocysteine methyltransferase: metH (GFC28_1846); methionine synthase / methylenetetrahydrofolate reductase (NADH): GFC28_1845. Alternatively: 5-Methyltetrahydropteroyltri-L-glutamate + L-Homocysteine <=> Tetrahydropteroyltri-L-glutamate + L-Methionine (R04405, EC 2.1.1.14). Catalysed by 5-methyltetrahydropteroyltriglutamate--homocysteine methyltransferase: metE (GFC28_2078).

## Reaction sequence 12
1) Cob(II)yrinate a,c diamide <=> Adenosyl cobyrinate a,c diamide. 2 ATP + 2 Cob(II)yrinate a,c diamide + [Reduced NADPH---hemoprotein reductase] <=> 2 Triphosphate + 2 Adenosyl cobyrinate a,c diamide + [Oxidized NADPH---hemoprotein reductase] (R12184, EC 2.5.1.17). Catalysed by cob(I)alamin adenosyltransferase: GFC28_93; cob(I)alamin adenosyltransferase: cobO (GFC28_869).
2) Adenosyl cobyrinate a,c diamide <=> Adenosyl cobyrinate hexaamide. Adenosyl cobyrinate a,c diamide + 4 L-Glutamine + 4 ATP + 4 H2O <=> Adenosyl cobyrinate hexaamide + 4 L-Glutamate + 4 Orthophosphate + 4 ADP (R05225, EC 6.3.5.10). Catalysed by adenosylcobyric acid synthase: cobQ (GFC28_872).
3) Adenosyl cobyrinate hexaamide <=> Adenosyl cobinamide. ATP + Adenosyl cobyrinate hexaamide + (R)-1-Aminopropan-2-ol <=> ADP + Orthophosphate + Adenosyl cobinamide (R07302, EC 6.3.1.10). Catalysed by adenosylcobinamide-phosphate synthase: cobD (GFC28_87).
4) Adenosyl cobinamide <=> Adenosyl cobinamide phosphate. Adenosyl cobinamide + ATP <=> Adenosyl cobinamide phosphate + ADP (R05221, EC 2.7.1.156). Catalysed by adenosylcobinamide kinase / adenosylcobinamide-phosphate guanylyltransferase: GFC28_89, GFC28_92. Alternatively: Adenosyl cobinamide + GTP <=> Adenosyl cobinamide phosphate + GDP (R06558, EC 2.7.1.156). Catalysed by adenosylcobinamide kinase / adenosylcobinamide-phosphate guanylyltransferase: GFC28_89, GFC28_92.
  Alternative to steps 3-4: Adenosyl cobyrinate hexaamide <=> Adenosyl cobinamide phosphate. Adenosyl cobyrinate hexaamide + D-1-Aminopropan-2-ol O-phosphate + ATP <=> Adenosyl cobinamide phosphate + ADP + Orthophosphate (R06529, EC 6.3.1.10). Catalysed by adenosylcobinamide-phosphate synthase: cobD.
5) Adenosyl cobinamide phosphate <=> Adenosine-GDP-cobinamide. Adenosyl cobinamide phosphate + GTP <=> Adenosine-GDP-cobinamide + Diphosphate (R05222, EC 2.7.7.62). Catalysed by adenosylcobinamide kinase / adenosylcobinamide-phosphate guanylyltransferase: GFC28_89, GFC28_92.
6) New starting compound: Dimethylbenzimidazole <=> N1-(5-Phospho-alpha-D-ribosyl)-5,6-dimethylbenzimidazole. Nicotinate D-ribonucleotide + Dimethylbenzimidazole <=> Nicotinate + N1-(5-Phospho-alpha-D-ribosyl)-5,6-dimethylbenzimidazole + H+ (R04148, EC 2.4.2.21). Catalysed by nicotinate-nucleotide--dimethylbenzimidazole phosphoribosyltransferase: cobT (GFC28_871).
7) N1-(5-Phospho-alpha-D-ribosyl)-5,6-dimethylbenzimidazole <=> alpha-Ribazole. N1-(5-Phospho-alpha-D-ribosyl)-5,6-dimethylbenzimidazole + H2O <=> alpha-Ribazole + Orthophosphate (R04594, EC 3.1.3.73). Catalysed by alpha-ribazole phosphatase: GFC28_91.
8) Adenosine-GDP-cobinamide + alpha-Ribazole <=> Cobamide coenzyme. Cobamide coenzyme + GMP <=> Adenosine-GDP-cobinamide + alpha-Ribazole (R05223, EC 2.7.8.26). Catalysed by adenosylcobinamide-GDP ribazoletransferase: GFC28_90.

## Reaction sequence 13
1) GTP <=> 2,5-Diamino-6-(5-phospho-D-ribosylamino)pyrimidin-4(3H)-one. GTP + 4 H2O <=> Formate + 2,5-Diamino-6-(5-phospho-D-ribosylamino)pyrimidin-4(3H)-one + 2 Orthophosphate (R00425, EC 3.5.4.25). Catalysed by 3,4-dihydroxy 2-butanone 4-phosphate synthase / GTP cyclohydrolase II: ribA (GFC28_62).
2) 2,5-Diamino-6-(5-phospho-D-ribosylamino)pyrimidin-4(3H)-one <=> 5-Amino-6-(5'-phosphoribosylamino)uracil. 2,5-Diamino-6-(5-phospho-D-ribosylamino)pyrimidin-4(3H)-one + H2O <=> 5-Amino-6-(5'-phosphoribosylamino)uracil + Ammonia (R03459, EC 3.5.4.26). Catalysed by diaminohydroxyphosphoribosylaminopyrimidine deaminase / 5-amino-6-(5-phosphoribosylamino)uracil reductase: ribD (GFC28_60).
3) 5-Amino-6-(5'-phosphoribosylamino)uracil <=> 5-Amino-6-(5'-phospho-D-ribitylamino)uracil. 5-Amino-6-(5'-phospho-D-ribitylamino)uracil + NADP+ <=> 5-Amino-6-(5'-phosphoribosylamino)uracil + NADPH + H+ (R03458, EC 1.1.1.193). Catalysed by diaminohydroxyphosphoribosylaminopyrimidine deaminase / 5-amino-6-(5-phosphoribosylamino)uracil reductase: ribD.
4) 5-Amino-6-(5'-phospho-D-ribitylamino)uracil <=> 5-Amino-6-(1-D-ribitylamino)uracil. 5-Amino-6-(5'-phospho-D-ribitylamino)uracil + H2O <=> 5-Amino-6-(1-D-ribitylamino)uracil + Orthophosphate (R07280, EC 3.1.3.104). Catalysed by 5-amino-6-(5-phospho-D-ribitylamino)uracil phosphatase: GFC28_1831.
5) New starting compound: D-Ribulose 5-phosphate <=> L-3,4-Dihydroxybutan-2-one 4-phosphate. D-Ribulose 5-phosphate <=> L-3,4-Dihydroxybutan-2-one 4-phosphate + Formate (R07281, EC 4.1.99.12). Catalysed by 3,4-dihydroxy 2-butanone 4-phosphate synthase / GTP cyclohydrolase II: ribA.
6) 5-Amino-6-(1-D-ribitylamino)uracil + L-3,4-Dihydroxybutan-2-one 4-phosphate <=> 6,7-Dimethyl-8-(D-ribityl)lumazine. 5-Amino-6-(1-D-ribitylamino)uracil + L-3,4-Dihydroxybutan-2-one 4-phosphate <=> 6,7-Dimethyl-8-(D-ribityl)lumazine + 2 H2O + Orthophosphate (R04457, EC 2.5.1.78). Catalysed by 6,7-dimethyl-8-ribityllumazine synthase: ribH (GFC28_63).
7) 6,7-Dimethyl-8-(D-ribityl)lumazine <=> Riboflavin. 2 6,7-Dimethyl-8-(D-ribityl)lumazine <=> Riboflavin + 5-Amino-6-(1-D-ribitylamino)uracil (R00066, EC 2.5.1.9). Catalysed by riboflavin synthase: ribE (GFC28_61).
8) Riboflavin <=> FMN. ATP + Riboflavin <=> ADP + FMN (R00549, EC 2.7.1.26). Catalysed by riboflavin kinase / FMN adenylyltransferase: ribF (GFC28_1188), GFC28_1571.
9) FMN <=> FAD. ATP + FMN <=> Diphosphate + FAD (R00161, EC 2.7.7.2). Catalysed by riboflavin kinase / FMN adenylyltransferase: ribF, GFC28_1571.

## Reaction sequence 14
1) Oxaloacetate <=> Phosphoenolpyruvate. ATP + Oxaloacetate <=> ADP + Phosphoenolpyruvate + CO2 (R00341, EC 4.1.1.49). Catalysed by phosphoenolpyruvate carboxykinase (ATP): pckA (GFC28_3316).
2) Phosphoenolpyruvate <=> 2-Phospho-D-glycerate. Reaction R00658 (eno), as in step 9 of reaction sequence 8.
3) 2-Phospho-D-glycerate <=> 3-Phospho-D-glycerate. Reaction R01518 (GFC28_23, gpmI), as in step 8 of reaction sequence 8.
4) 3-Phospho-D-glycerate <=> 3-Phospho-D-glyceroyl phosphate. Reaction R01512 (pgk), as in step 7 of reaction sequence 8.
5) 3-Phospho-D-glyceroyl phosphate <=> D-Glyceraldehyde 3-phosphate. Reaction R01061 (gap), as in step 6 of reaction sequence 8. Alternatively: Reaction R01063 (gap), as in step 6 of reaction sequence 8.
6) D-Glyceraldehyde 3-phosphate <=> Glycerone phosphate. Reaction R01015 (tpiA), as in step 5 of reaction sequence 8.
7) Glycerone phosphate + D-Glyceraldehyde 3-phosphate <=> D-Fructose 1,6-bisphosphate. Reaction R01068 (GFC28_278, fba), as in step 4 of reaction sequence 8.
8) D-Fructose 1,6-bisphosphate <=> D-Fructose 6-phosphate. D-Fructose 1,6-bisphosphate + H2O <=> D-Fructose 6-phosphate + Orthophosphate (R00762, EC 3.1.3.11). Catalysed by fructose-1,6-bisphosphatase II: glpX (GFC28_2796).

## Reaction sequence 15
1) Chorismate <=> Isochorismate (R01717, EC 5.4.4.2). Catalysed by isochorismate synthase: dhbC (GFC28_2446); menaquinone-specific isochorismate synthase: GFC28_3290.
2) Isochorismate <=> 2-Succinyl-5-enolpyruvyl-6-hydroxy-3-cyclohexene-1-carboxylate. Isochorismate + 2-Oxoglutarate <=> 2-Succinyl-5-enolpyruvyl-6-hydroxy-3-cyclohexene-1-carboxylate + CO2 (R08165, EC 2.2.1.9). Catalysed by 2-succinyl-5-enolpyruvyl-6-hydroxy-3-cyclohexene-1-carboxylate synthase: menD (GFC28_3291).
3) 2-Succinyl-5-enolpyruvyl-6-hydroxy-3-cyclohexene-1-carboxylate <=> (1R,6R)-6-Hydroxy-2-succinylcyclohexa-2,4-diene-1-carboxylate. 2-Succinyl-5-enolpyruvyl-6-hydroxy-3-cyclohexene-1-carboxylate <=> (1R,6R)-6-Hydroxy-2-succinylcyclohexa-2,4-diene-1-carboxylate + Pyruvate (R08166, EC 4.2.99.20). Catalysed by 2-succinyl-6-hydroxy-2,4-cyclohexadiene-1-carboxylate synthase: menH (GFC28_3292).
4) (1R,6R)-6-Hydroxy-2-succinylcyclohexa-2,4-diene-1-carboxylate <=> 2-Succinylbenzoate. 2-Succinylbenzoate + H2O <=> (1R,6R)-6-Hydroxy-2-succinylcyclohexa-2,4-diene-1-carboxylate (R04031, EC 4.2.1.113). Catalysed by o-succinylbenzoate synthase: menC (GFC28_1509).
5) 2-Succinylbenzoate <=> 2-Succinylbenzoyl-CoA. ATP + 2-Succinylbenzoate + CoA <=> AMP + Diphosphate + 2-Succinylbenzoyl-CoA (R04030, EC 6.2.1.26). Catalysed by o-succinylbenzoate---CoA ligase: menE (GFC28_3294).
6) 2-Succinylbenzoyl-CoA <=> 1,4-Dihydroxy-2-naphthoyl-CoA. 2-Succinylbenzoyl-CoA <=> 1,4-Dihydroxy-2-naphthoyl-CoA + H2O (R07263, EC 4.1.3.36). Catalysed by naphthoate synthase: menB (GFC28_3293).
7) 1,4-Dihydroxy-2-naphthoyl-CoA <=> 1,4-Dihydroxy-2-naphthoate. 1,4-Dihydroxy-2-naphthoyl-CoA + H2O <=> 1,4-Dihydroxy-2-naphthoate + CoA (R07262, EC 3.1.2.28). Catalysed by 1,4-dihydroxy-2-naphthoyl-CoA hydrolase: GFC28_569.
8) 1,4-Dihydroxy-2-naphthoate + all-trans-Polyprenyl diphosphate <=> Demethylmenaquinol. all-trans-Polyprenyl diphosphate + 1,4-Dihydroxy-2-naphthoate <=> Demethylmenaquinol + Diphosphate + CO2 (R10757, EC 2.5.1.74). Catalysed by 1,4-dihydroxy-2-naphthoate polyprenyltransferase: menA (GFC28_3289).
9) Demethylmenaquinol <=> Menaquinol. Demethylmenaquinol + S-Adenosyl-L-methionine <=> Menaquinol + S-Adenosyl-L-homocysteine (R09736, EC 2.1.1.163). Catalysed by demethylmenaquinone methyltransferase / 2-methoxy-6-polyprenyl-1,4-benzoquinol methylase: menG (GFC28_142).

## Reaction sequence 16
1) D-Glyceraldehyde 3-phosphate + Pyruvate <=> 1-Deoxy-D-xylulose 5-phosphate. Pyruvate + D-Glyceraldehyde 3-phosphate <=> 1-Deoxy-D-xylulose 5-phosphate + CO2 (R05636, EC 2.2.1.7). Catalysed by 1-deoxy-D-xylulose-5-phosphate synthase: dxs (GFC28_3782).
2) 1-Deoxy-D-xylulose 5-phosphate <=> 2-C-Methyl-D-erythritol 4-phosphate. 2-C-Methyl-D-erythritol 4-phosphate + NADP+ <=> 1-Deoxy-D-xylulose 5-phosphate + NADPH + H+ (R05688, EC 1.1.1.267). Catalysed by 1-deoxy-D-xylulose-5-phosphate reductoisomerase: dxr (GFC28_1200).
3) 2-C-Methyl-D-erythritol 4-phosphate <=> 4-(Cytidine 5'-diphospho)-2-C-methyl-D-erythritol. 2-C-Methyl-D-erythritol 4-phosphate + CTP <=> 4-(Cytidine 5'-diphospho)-2-C-methyl-D-erythritol + Diphosphate (R05633, EC 2.7.7.60). Catalysed by 2-C-methyl-D-erythritol 4-phosphate cytidylyltransferase: ispD (GFC28_2572).
4) 4-(Cytidine 5'-diphospho)-2-C-methyl-D-erythritol <=> 2-Phospho-4-(cytidine 5'-diphospho)-2-C-methyl-D-erythritol. 4-(Cytidine 5'-diphospho)-2-C-methyl-D-erythritol + ATP <=> 2-Phospho-4-(cytidine 5'-diphospho)-2-C-methyl-D-erythritol + ADP (R05634, EC 2.7.1.148). Catalysed by 4-diphosphocytidyl-2-C-methyl-D-erythritol kinase: ispE (GFC28_2636).
5) 2-Phospho-4-(cytidine 5'-diphospho)-2-C-methyl-D-erythritol <=> 2-C-Methyl-D-erythritol 2,4-cyclodiphosphate. 2-Phospho-4-(cytidine 5'-diphospho)-2-C-methyl-D-erythritol <=> 2-C-Methyl-D-erythritol 2,4-cyclodiphosphate + CMP (R05637, EC 4.6.1.12). Catalysed by 2-C-methyl-D-erythritol 2,4-cyclodiphosphate synthase: ispF (GFC28_2571).
6) 2-C-Methyl-D-erythritol 2,4-cyclodiphosphate <=> 1-Hydroxy-2-methyl-2-butenyl 4-diphosphate. 2-C-Methyl-D-erythritol 2,4-cyclodiphosphate + 2 Reduced ferredoxin <=> 1-Hydroxy-2-methyl-2-butenyl 4-diphosphate + H2O + 2 Oxidized ferredoxin (R08689, EC 1.17.7.1). Catalysed by (E)-4-hydroxy-3-methylbut-2-enyl-diphosphate synthase: ispG (GFC28_3699). Alternatively: 1-Hydroxy-2-methyl-2-butenyl 4-diphosphate + H2O + Oxidized flavodoxin <=> 2-C-Methyl-D-erythritol 2,4-cyclodiphosphate + Reduced flavodoxin (R10859, EC 1.17.7.3). Catalysed by (E)-4-hydroxy-3-methylbut-2-enyl-diphosphate synthase: ispG.
7) 1-Hydroxy-2-methyl-2-butenyl 4-diphosphate <=> Isopentenyl diphosphate. 1-Hydroxy-2-methyl-2-butenyl 4-diphosphate + 2 Reduced ferredoxin + 2 H+ <=> Isopentenyl diphosphate + 2 Oxidized ferredoxin + H2O (R05884, EC 1.17.7.4). Catalysed by 4-hydroxy-3-methylbut-2-en-1-yl diphosphate reductase: ispH (GFC28_3689).
8) Isopentenyl diphosphate <=> Dimethylallyl diphosphate (R01123, EC 5.3.3.2). Catalysed by isopentenyl-diphosphate Delta-isomerase: fni (GFC28_129).

## Reaction sequence 17
1) L-Glutamyl-tRNA(Glu) <=> (S)-4-Amino-5-oxopentanoate. L-Glutamyl-tRNA(Glu) + NADPH + H+ <=> (S)-4-Amino-5-oxopentanoate + tRNA(Glu) + NADP+ (R04109, EC 1.2.1.70). Catalysed by glutamyl-tRNA reductase: hemA (GFC28_3499).
2) (S)-4-Amino-5-oxopentanoate <=> 5-Aminolevulinate. 5-Aminolevulinate <=> (S)-4-Amino-5-oxopentanoate (R02272, EC 5.4.3.8). Catalysed by glutamate-1-semialdehyde 2,1-aminomutase: hemL (GFC28_2043), hemL (GFC28_3504).
3) 5-Aminolevulinate <=> Porphobilinogen. 2 5-Aminolevulinate <=> Porphobilinogen + 2 H2O (R00036, EC 4.2.1.24). Catalysed by porphobilinogen synthase: GFC28_3503.
4) Porphobilinogen <=> Hydroxymethylbilane. 4 Porphobilinogen + H2O <=> Hydroxymethylbilane + 4 Ammonia (R00084, EC 2.5.1.61). Catalysed by hydroxymethylbilane synthase: hemC (GFC28_3501).
5) Hydroxymethylbilane <=> Uroporphyrinogen III. Hydroxymethylbilane <=> Uroporphyrinogen III + H2O (R03165, EC 4.2.1.75). Catalysed by uroporphyrinogen-III synthase: GFC28_3502, GFC28_898.
6) Uroporphyrinogen III <=> Coproporphyrinogen III. Uroporphyrinogen III <=> Coproporphyrinogen III + 4 CO2 (R03197, EC 4.1.1.37). Catalysed by uroporphyrinogen decarboxylase: hemE (GFC28_1897).
7) Coproporphyrinogen III <=> Coproporphyrin III. Coproporphyrinogen III + 3 Oxygen <=> Coproporphyrin III + 3 Hydrogen peroxide (R04178, EC 1.3.3.15). Catalysed by protoporphyrinogen/coproporphyrinogen III oxidase: hemG (GFC28_1895).
8) Coproporphyrin III <=> Fe-coproporphyrin III. Fe-coproporphyrin III + 2 H+ <=> Coproporphyrin III + Fe2+ (R11329, EC 4.99.1.9). Catalysed by protoporphyrin/coproporphyrin ferrochelatase: hemH (GFC28_1896).
9) Fe-coproporphyrin III <=> Heme. Fe-coproporphyrin III + 2 Hydrogen peroxide <=> Heme + 2 CO2 + 4 H2O (R11522, EC 1.3.98.5). Catalysed by hydrogen peroxide-dependent heme synthase: GFC28_2763.

## Reaction sequence 18
1) ADP <=> dADP. dADP + Thioredoxin disulfide + H2O <=> Thioredoxin + ADP (R02017, EC 1.17.4.1). Catalysed by ribonucleoside-diphosphate reductase alpha chain: GFC28_1947, GFC28_3752; ribonucleoside-diphosphate reductase beta chain: nrdB (GFC28_1948).
2) dADP <=> dATP. ATP + dADP <=> ADP + dATP (R01137, EC 2.7.4.6). Catalysed by nucleoside-diphosphate kinase: GFC28_144.
3) New starting compound: GDP <=> dGDP. dGDP + Thioredoxin disulfide + H2O <=> GDP + Thioredoxin (R02019, EC 1.17.4.1). Catalysed by ribonucleoside-diphosphate reductase alpha chain: GFC28_1947, GFC28_3752; ribonucleoside-diphosphate reductase beta chain: nrdB.
4) dGDP <=> dGTP. ATP + dGDP <=> ADP + dGTP (R01857, EC 2.7.4.6). Catalysed by nucleoside-diphosphate kinase: GFC28_144.
5) New starting compound: CDP <=> dCDP. dCDP + Thioredoxin disulfide + H2O <=> Thioredoxin + CDP (R02024, EC 1.17.4.1). Catalysed by ribonucleoside-diphosphate reductase alpha chain: GFC28_1947, GFC28_3752; ribonucleoside-diphosphate reductase beta chain: nrdB.
6) dCDP <=> dCTP. ATP + dCDP <=> ADP + dCTP (R02326, EC 2.7.4.6). Catalysed by nucleoside-diphosphate kinase: GFC28_144.
7) New starting compound: UDP <=> dUDP. dUDP + Thioredoxin disulfide + H2O <=> Thioredoxin + UDP (R02018, EC 1.17.4.1). Catalysed by ribonucleoside-diphosphate reductase alpha chain: GFC28_1947, GFC28_3752; ribonucleoside-diphosphate reductase beta chain: nrdB.
8) dUDP <=> dUTP. ATP + dUDP <=> ADP + dUTP (R02331, EC 2.7.4.6). Catalysed by nucleoside-diphosphate kinase: GFC28_144.

## Reaction sequence 19
1) L-Glutamyl-tRNA(Glu) <=> (S)-4-Amino-5-oxopentanoate. Reaction R04109 (hemA), as in step 1 of reaction sequence 17.
2) (S)-4-Amino-5-oxopentanoate <=> 5-Aminolevulinate. Reaction R02272 (hemL), as in step 2 of reaction sequence 17.
3) 5-Aminolevulinate <=> Porphobilinogen. Reaction R00036 (GFC28_3503), as in step 3 of reaction sequence 17.
4) Porphobilinogen <=> Hydroxymethylbilane. Reaction R00084 (hemC), as in step 4 of reaction sequence 17.
5) Hydroxymethylbilane <=> Uroporphyrinogen III. Reaction R03165 (GFC28_3502, GFC28_898), as in step 5 of reaction sequence 17.
6) Uroporphyrinogen III <=> Precorrin 2. 2 S-Adenosyl-L-methionine + Uroporphyrinogen III <=> 2 S-Adenosyl-L-homocysteine + Precorrin 2 (R03194, EC 2.1.1.107). Catalysed by uroporphyrin-III C-methyltransferase: cobA (GFC28_2131), cobA (GFC28_870).
7) Precorrin 2 <=> Sirohydrochlorin. Precorrin 2 + NAD+ <=> Sirohydrochlorin + NADH + H+ (R03947, EC 1.3.1.76). Catalysed by precorrin-2 dehydrogenase: GFC28_2137.

The pathway described above: Metabolic pathways - Anoxybacillus sp. B2M1
KEGG pathway anm01100
